Butanoate metabolism in Clostridium clostridioforme CM201
Subsystem of AGORA 1.03 Clostridium clostridioforme CM201, a genome-scale metabolic model of Clostridium clostridioforme CM201. It holds 6 reactions and 10 genes.

- crotonoyl-CoA(4-) + H+ + NADH ⇌ Butanoyl-CoA + NAD+ in the cytosol. acyl-CoA dehydrogenase (butanoyl-CoA) (EC 1.3.1.44, 1.3.1.9, 1.3.99.2), encoded by g.32465.CDS.3397 or g.32465.CDS.3750 or g.32465.CDS.2449.
- acetoacetate + Butanoyl-CoA ⇌ Acetoacetyl-CoA + butyrate in the cytosol. butyrate---acetoacetate CoA-transferase, encoded by g.32465.CDS.2611 or g.32465.CDS.2278.
- Acetoacetyl-CoA + acetate ⇌ acetoacetate + Acetyl-CoA in the cytosol. Acetyl-CoA:acetoacetyl-CoA transferase, reversible, encoded by (g.32465.CDS.1811 or g.32465.CDS.3601) and unknown gene.
- acetate + Butanoyl-CoA ⇌ Acetyl-CoA + butyrate in the cytosol. Acetyl-CoA:butyrate-CoA transferase, reversible, encoded by unknown gene and (g.32465.CDS.1811 or g.32465.CDS.3601).
- ATP + butyrate ⇌ ADP + Butanoyl phosphate in the cytosol. Butyrate kinase, reversible (EC 2.7.2.7), encoded by g.32465.CDS.5709.
- Acetoacetyl-CoA + H+ + NADPH → (S)-3-hydroxybutanoyl-CoA(4-) + NADP+ in the cytosol. acetoacetyl-CoA reductase reversible, encoded by (g.32465.CDS.2376 or g.32465.CDS.2166) or (g.32465.CDS.2376 or g.32465.CDS.2166).